Peptidoglycan biosynthesis in Corynebacterium diphtheriae (strain VA01)
Subsystem of Path2Models BMID000000140229, a genome-scale metabolic model of Corynebacterium diphtheriae (strain VA01). It holds 15 reactions and 21 genes.
The model assigns no subsystems; reactions are grouped by the KEGG pathway of their KEGG reaction, so a group may be only a fragment of its pathway. Arrows are two-way because the pipeline did not curate directions.

1. UDP-N-acetylmuramoyl-L-alanyl-D-glutamyl-meso-2,6-diaminoheptanedioate:D-alanyl-D-alanine ligase(ADP-forming), EC 6.3.2.10, 6.3.2.15
   H(+) + UDP-N-acetylmuramoyl-L-alanyl-D-glutamyl-6-carboxy-L-lysyl-D-alanyl-D-alanine + ADP + phosphate ⇌ UDP-N-acetylmuramoyl-L-alanyl-D-gamma-glutamyl-meso-2,6-diaminoheptanedioate(4-) + ATP + D-alanyl-D-alanine  (intracellular)
   Genes: CDVA01_1475 or MetaCyc_GHYD_1513_MONOMER
   KEGG R04617

2. D-alanine:D-alanine ligase (ADP-forming), EC 6.3.2.4
   H(+) + D-alanyl-D-alanine + ADP + phosphate ⇌ 2 D-alanine zwitterion + ATP  (intracellular)
   Genes: CDVA01_1004 or MetaCyc_GHYD_1033_MONOMER
   KEGG R01150

3. UDP-N-acetylmuramoyl-L-alanyl-D-glutamyl-L-lysine:alanyl-D-alanine ligase (ADP-forming), EC 6.3.2.10
   H(+) + ADP + UDP-N-acetyl-alpha-D-muramoyl-L-alanyl-gamma-D-glutamyl-L-lysyl-D-alanyl-D-alanine + phosphate ⇌ ATP + D-alanyl-D-alanine + UDP-N-acetylmuramoyl-L-alanyl-D-gamma-glutamyl-L-lysine(3-)  (intracellular)
   Genes: CDVA01_1475
   KEGG R04573

4. UDP-N-acetylmuramoyl-L-alanyl-D-glutamate:L-lysine gamma-ligase (ADP-forming), EC 6.3.2.7
   H(+) + ADP + UDP-N-acetylmuramoyl-L-alanyl-D-gamma-glutamyl-L-lysine(3-) + phosphate ⇌ ATP + L-lysinium(1+) + UDP-N-acetylmuramoyl-L-alanyl-D-glutamate(4-)  (intracellular)
   Genes: MetaCyc_GHYD_1514_MONOMER
   KEGG R02786

5. UDP-N-acetylmuramoyl-L-alanyl-D-glutamate:(L)-meso-2,6-diaminoheptanedioate gamma-ligase (ADP-forming), EC 6.3.2.13
   H(+) + UDP-N-acetylmuramoyl-L-alanyl-D-gamma-glutamyl-meso-2,6-diaminoheptanedioate(4-) + ADP + phosphate ⇌ ATP + meso-2,6-diaminopimelic acid dizwitterion + UDP-N-acetylmuramoyl-L-alanyl-D-glutamate(4-)  (intracellular)
   Genes: CDVA01_1476 or MetaCyc_GHYD_1514_MONOMER
   KEGG R02788

6. UDP-N-acetylmuramoyl-L-alanine:D-glutamate ligase(ADP-forming), EC 6.3.2.9
   H(+) + ADP + phosphate + UDP-N-acetylmuramoyl-L-alanyl-D-glutamate(4-) ⇌ UDP-N-acetylmuramoyl-L-alaninate(3-) + ATP + D-glutamate  (intracellular)
   Genes: CDVA01_1473 or MetaCyc_GHYD_1511_MONOMER
   KEGG R02783

7. UDP-N-acetylmuramate:L-alanine ligase (ADP-forming), EC 6.3.2.8
   H(+) + UDP-N-acetylmuramoyl-L-alaninate(3-) + ADP + phosphate ⇌ ATP + L-alanine zwitterion + UDP-N-acetyl-alpha-D-muramate  (intracellular)
   Genes: CDVA01_1470 or MetaCyc_GHYD_1508_MONOMER
   KEGG R03193

8. UDP-N-acetylmuramate:NADP+ oxidoreductase, EC 1.1.1.158
   H(+) + NADH(2-) + UDP-N-acetyl-3-O-(1-carboxylatovinyl)-alpha-D-glucosamine ⇌ UDP-N-acetyl-alpha-D-muramate + NAD(+)  (intracellular)
   Genes: CDVA01_0277
   KEGG R03191

9. UDP-N-acetylmuramate:NADP+ oxidoreductase, EC 1.1.1.158
   H(+) + UDP-N-acetyl-3-O-(1-carboxylatovinyl)-alpha-D-glucosamine + NADPH ⇌ NADP(+) + UDP-N-acetyl-alpha-D-muramate  (intracellular)
   Genes: CDVA01_0277 or MetaCyc_GHYD_291_MONOMER
   KEGG R03192

10. undecaprenyl-diphosphate phosphohydrolase, EC 3.6.1.27
   H2O + Undecaprenyl diphosphate ⇌ H(+) + ditrans,octacis-undecaprenyl phosphate + phosphate  (intracellular)
   Genes: CDVA01_1132 or MetaCyc_GHYD_1166_MONOMER
   KEGG R05627

11. UDPMurAc(oyl-L-Ala-D-gamma-Glu-L-Lys-D-Ala-D-Ala):undecaprenyl-phosphate phospho-N-acetylmuramoyl-pentapeptide-transferase, EC 2.7.8.13
   undecaprenyldiphosphonato-N-acetylmuramoyl-L-alanyl-D-gamma-glutamyl-L-lysyl-D-alanyl-D-alanine + UMP(2-) ⇌ UDP-N-acetyl-alpha-D-muramoyl-L-alanyl-gamma-D-glutamyl-L-lysyl-D-alanyl-D-alanine + ditrans,octacis-undecaprenyl phosphate  (intracellular)
   Genes: CDVA01_1474
   KEGG R05629

12. UDP-N-acetylmuramoyl-L-alanyl-gamma-D-glutamyl-meso-2,6-diaminopimeloyl-D-alanyl-D-alanine:undecaprenyl-phosphate phospho-N-acetylmuramoyl-pentapeptide-transferase, EC 2.7.8.13
   UDP-N-acetylmuramoyl-L-alanyl-D-glutamyl-6-carboxy-L-lysyl-D-alanyl-D-alanine + ditrans,octacis-undecaprenyl phosphate ⇌ N-acetylmuramoyl-L-alanyl-D-glutamyl-meso-2,6-diaminopimelyl-D-alanyl-D-alanine-diphosphoundecaprenol + UMP(2-)  (intracellular)
   Genes: CDVA01_1474 or MetaCyc_GHYD_940_MONOMER or MetaCyc_GHYD_1512_MONOMER
   KEGG R05630

13. UDP-N-acetyl-D-glucosamine:undecaprenyl-diphospho-N-acetylmuramoyl-L-alanyl-gamma-D-glutamyl-meso-2,6-diaminopimeloyl-D-alanyl-D-alanine 4-beta-N-acetylglucosaminlytransferase, EC 2.4.1.227
   H(+) + N-acetylmuramoyl-L-alanyl-D-glutamyl-meso-2,6-diaminopimelyl-D-alanyl-D-alanine-diphosphoundecaprenyl-N-acetylglucosamine + UDP ⇌ N-acetylmuramoyl-L-alanyl-D-glutamyl-meso-2,6-diaminopimelyl-D-alanyl-D-alanine-diphosphoundecaprenol + UDP-N-acetyl-alpha-D-glucosamine(2-)  (intracellular)
   Genes: CDVA01_1471 or MetaCyc_GHYD_1509_MONOMER
   KEGG R05032, R06174

14. Phosphoenolpyruvate:UDP-N-acetyl-D-glucosamine 1-carboxyvinyl-transferase, EC 2.5.1.7
   UDP-N-acetyl-alpha-D-glucosamine(2-) + phosphoenolpyruvate ⇌ UDP-N-acetyl-3-O-(1-carboxylatovinyl)-alpha-D-glucosamine + phosphate  (intracellular)
   Genes: CDVA01_1733 or MetaCyc_GHYD_1784_MONOMER
   KEGG R00660

15. UDP-N-acetyl-D-glucosamine:N-acetyl-alpha-D-muramyl(oyl-L-Ala-gamma-D-Glu-L-Lys-D-Ala-D-Ala)-diphosphoundecaprenol 4-beta-N-acetylglucosaminlytransferase, EC 2.4.1.227
   H(+) + undecaprenyldiphosphonato-N-acetyl-(N-acetylglucosaminyl)muramoyl-L-alanyl-gamma-D-glutamyl-L-lysyl-D-alanyl-D-alanine + UDP ⇌ undecaprenyldiphosphonato-N-acetylmuramoyl-L-alanyl-D-gamma-glutamyl-L-lysyl-D-alanyl-D-alanine + UDP-N-acetyl-alpha-D-glucosamine(2-)  (intracellular)
   Genes: CDVA01_1471 or MetaCyc_GHYD_1509_MONOMER
   KEGG R05662, R06173

Genes: CDVA01_1475, MetaCyc_GHYD_1513_MONOMER, CDVA01_1476, MetaCyc_GHYD_1514_MONOMER, CDVA01_1470, MetaCyc_GHYD_1508_MONOMER, CDVA01_1473, MetaCyc_GHYD_1511_MONOMER, CDVA01_1004, MetaCyc_GHYD_1033_MONOMER, CDVA01_1733, MetaCyc_GHYD_1784_MONOMER, CDVA01_0277, MetaCyc_GHYD_291_MONOMER, CDVA01_1132, MetaCyc_GHYD_1166_MONOMER, CDVA01_1471, MetaCyc_GHYD_1509_MONOMER, CDVA01_1474, MetaCyc_GHYD_940_MONOMER, MetaCyc_GHYD_1512_MONOMER